One subsystem of mitomodels (opencobra/cobratoolbox), a genome-scale metabolic model of Homo sapiens: 3 reactions and 6 genes.

reaction | equation | compartment | EC | gene rule | PMID
Glycolate Dehydrogenase (NADP), Mitochondrial | Proton + Nicotinamide Adenine Dinucleotide Phosphate - Reduced + Glyoxylate → Nicotinamide Adenine Dinucleotide Phosphate + Glycolate | mitochondrion | 1.1.1.79 | - | 1252411, 15240345, 15849464
Hydroxypyruvate Decarboxylase, Mitochondria | Proton + 3-Hydroxypyruvate → Carbon Dioxide + Glycolaldehyde | mitochondrion | 4.1.1.40 | - | 3778681
Glycolaldehyde Dehydrogenase, Mitochondrial | Water + Nicotinamide Adenine Dinucleotide + Glycolaldehyde → 2 Proton + Nicotinamide Adenine Dinucleotide - Reduced + Glycolate | mitochondrion | 1.2.1.3 | (ALDH6A1) or (ALDH5A1) or (ALDH4A1) or (ALDH18A1) or (ALDH2) or (ALDH5A1) or (ALDH1B1) or (ALDH4A1) | 11434452, 9038835

Genes: ALDH6A1, ALDH5A1, ALDH4A1, ALDH18A1, ALDH2, ALDH1B1

Subsystem: Glyoxylate and dicarboxylate metabolism